One subsystem of AGORA2 Streptococcus pneumoniae 4075 00, a genome-scale metabolic model of Streptococcus pneumoniae 4075 00, version 2.01: 52 reactions and 20 genes.

- N-Acetyl-beta-D-mannosaminyl-1,4-N-acetyl-D- glucosaminyldiphosphoundecaprenol + 45 CDPglycerol <-> 45 CMP + 45 H+ + Prenol-45n teichoic acid in the cytosol. CDP-glycerol polyglycerophosphate glycerophosphotransferase, no gene assigned. MetaNetX MNXR28650.
- 45 D-alanine + 45 ATP + Prenol-45n teichoic acid -> 45 AMP + 45 H2O + 45 Diphosphate + Prenol-45n teichoic acid-alanine substituted in the cytosol. D-alanine-polyphosphoribitol ligase, encoded by CN28_RS13220 and CN28_RS13225 and CN28_RS13230 and CN28_RS13235. MetaNetX MNXR28649.
- Peptidoglycan polymer (n-1 subunits) + Prenol-45n teichoic acid-alanine substituted <-> glycerol teichoic acid (n=45), linked, D-ala substituted + Undecaprenyl phosphate in the cytosol. Teichoic acid D-alanine substituted export, no gene assigned. MetaNetX MNXR28654.
- UDP-N-acetyl-alpha-D-glucosamine(2-) + Undecaprenyl phosphate -> UMP + Undecaprenyl diphospho N-acetyl-glucosamine in the cytosol. UDP-N-acetylglucosamine:undecaprenylphosphate N-acetylglucosamine -1-phosphate transferase (EC 2.7.8.33), no gene assigned. MetaNetX MNXR81467.
- H2O + 30 UDP-N-acetyl-D-galactosamine(2-) + 30 UDPglucose <-> minor teichoic acid (acetylgalactosamine glucose phosphate, n=30) + 30 UDP + 30 UMP in the cytosol. Minor teichoic acid synthesis (n=30), no gene assigned. MetaNetX MNXR84311.
- UDP-N-acetylmuramoyl-L-alanyl-gamma-D-glutamyl-L-lysyl-D-alanyl-D-alanine + Undecaprenyl phosphate -> Undecaprenyl-diphospho-N-acetylmuramoyl-L-alanyl-gamma-D-glutamyl-L-lysyl-D-alanyl-D-alanine + UMP in the cytosol. phospho-N-acetylmuramoyl-pentapeptide-transferase (gamma-glutamate) (EC 2.7.8.13), encoded by CN28_RS04835. MetaNetX MNXR55822.
- Undecaprenyl-diphospho-N-acetylmuramoyl-L-alanyl-gamma-D-glutamyl-L-lysyl-D-alanyl-D-alanine + UDP-N-acetyl-alpha-D-glucosamine(2-) -> H+ + Undecaprenyl-diphospho-N-acetylmuramoyl-(N-acetylglucosamine)-L-alanyl-gamma-D-glutamyl-L-lysyl-D-alanyl-D-alanine + UDP in the cytosol. UDP-N-acetylglucosamine-N-acetylmuramyl-(pentapeptide)pyrophosphoryl-undecaprenol N-acetylglucosamine transferase (EC 2.4.1.227), encoded by CN28_RS08885. MetaNetX MNXR55984.
- ATP + Ammonium + Undecaprenyl-diphospho-N-acetylmuramoyl-(N-acetylglucosamine)-L-alanyl-gamma-D-glutamyl-L-lysyl-D-alanyl-D-alanine -> ADP + H+ + phosphate + Undecaprenyl-diphospho-N-acetylmuramoyl-(N-acetylglucosamine)-L-alanyl-D-isoglutaminyl-L-lysyl-D-alanyl-D-alanine in the cytosol. glutamine synthetase (uaaGgla) (EC 6.3.1.2), encoded by CN28_RS05515. MetaNetX MNXR83020.
- Undecaprenyl phosphate + UDP-N-acetylmuramoyl-L-alanyl-D-glutamyl-meso-2,6-diaminopimeloyl-D-alanyl-D-alanine -> Undecaprenyl-diphospho-N-acetylmuramoyl-L-alanyl-D-glutamyl-meso-2,6-diaminopimeloyl-D-alanyl-D-alanine + UMP in the cytosol. phospho-N-acetylmuramoyl-pentapeptide-transferase (meso-2,6-diaminopimelate) (EC 2.7.8.13), encoded by CN28_RS04835. MetaNetX MNXR4101.
- UDP-N-acetyl-alpha-D-glucosamine(2-) + Undecaprenyl-diphospho-N-acetylmuramoyl-L-alanyl-D-glutamyl-meso-2,6-diaminopimeloyl-D-alanyl-D-alanine -> H+ + Undecaprenyl-diphospho-N-acetylmuramoyl-(N-acetylglucosamine)-L-ala-D-glu-meso-2,6-diaminopimeloyl-D-ala-D-ala + UDP in the cytosol. UDP-N-acetylglucosamine-N-acetylmuramyl-(pentapeptide)pyrophosphoryl-undecaprenol N-acetylglucosamine transferase (EC 2.4.1.227), encoded by CN28_RS08885. MetaNetX MNXR55985.
- ATP + Ammonium + Undecaprenyl-diphospho-N-acetylmuramoyl-(N-acetylglucosamine)-L-ala-D-glu-meso-2,6-diaminopimeloyl-D-ala-D-ala -> ADP + H+ + phosphate + Undecaprenyl-diphospho-N-acetylmuramoyl-(N-acetylglucosamine)-L-alanyl-D-glutaminyl-meso-2,6-diaminopimeloyl-D-alanyl-D-alanine in the cytosol. glutamine synthetase (uaagmda) (EC 6.3.1.2), encoded by CN28_RS05515. MetaNetX MNXR83021.
- Peptidoglycan polymer (n-1 subunits) + H+ + Undecaprenyl-diphospho-N-acetylmuramoyl-(N-acetylglucosamine)-L-ala-D-glu-meso-2,6-diaminopimeloyl-D-ala-D-ala -> Peptidoglycan polymer (n subunits) + CO2 + Undecaprenyl diphosphate in the cytosol. Peptidoglycan subunit synthesis, encoded by CN28_RS03180 or CN28_RS12860 or CN28_RS04955. MetaNetX MNXR67415.
- H2O + Undecaprenyl diphosphate -> H+ + phosphate + Undecaprenyl phosphate in the cytosol. undecaprenyl-diphosphatase (EC 3.6.1.27), encoded by CN28_RS05310. MetaNetX MNXR55989.
- Peptidoglycan polymer (n-1 subunits) + Prenol-45n teichoic acid-glucose substituted <-> glycerol teichoic acid (n=45), linked, glucose substituted + Undecaprenyl phosphate in the cytosol. Teichoic acid glucose substituted export, no gene assigned. MetaNetX MNXR28653.
- Peptidoglycan polymer (n-1 subunits) + Prenol-45n teichoic acid <-> glycerol teichoic acid (n=45), linked, unsubstituted + Undecaprenyl phosphate in the cytosol. Teichoic acid unsubstituted export, no gene assigned. MetaNetX MNXR28652.
- Prenol-45n teichoic acid + 45 UDPglucose <-> 45 H+ + Prenol-45n teichoic acid-glucose substituted + 45 UDP in the cytosol. Polyglycerol-phosphate alpha-glucosyltransferase, no gene assigned. MetaNetX MNXR80491.
- Acetyl-CoA + D-Glucosamine 1-phosphate -> N-Acetyl-D-glucosamine 1-phosphate + CoA + H+ in the cytosol. glucosamine-1-phosphate N-acetyltransferase (EC 2.3.1.157), encoded by 760873.3.708_5_4.peg. MetaNetX MNXR2417.
- ATP + Ammonium + Undecaprenyl-diphospho-N-acetylmuramoyl-(N-acetylglucosamine)-L-alanyl-D-glutamyl-L-lysyl-D-alanyl-D-alanine -> ADP + H+ + phosphate + Undecaprenyl-diphospho-N-acetylmuramoyl-(N-acetylglucosamine)-L-alanyl-D-glutaminyl-L-lysyl-D-alanyl-D-alanine in the cytosol. glutamine synthetase (uaaAgld) (EC 6.3.1.2), encoded by CN28_RS05515. MetaNetX MNXR83019.
- Glycerol 3-phosphate + fa6coa,Iso-C16:0 CoA Isohexadecanoyl-CoA <-> 1-hexadecanoyl-sn-glycerol 3-phosphate + CoA in the cytosol. Hexadecanoyl(palmitoyl)-glycerol-3-phosphate O-acyltransferase, encoded by CN28_RS03360 and CN28_RS05880. MetaNetX MNXR80496.
- 1,2-Diisoheptadecanoyl-sn-glycerol + UDPglucose <-> H+ + Monoglucosyl-1,2 diisoheptadecanoylglycerol + UDP in the cytosol. isoheptadecanoyl-UDP-glucosyltransferase (monoglucosyl), no gene assigned. MetaNetX MNXR80528.
- Monoglucosyl-1,2 diisoheptadecanoylglycerol + UDPglucose <-> Diglucosyl-1,2 diisoheptadecanoylglycerol + H+ + UDP in the cytosol. isoheptadecanoyl-UDP-glucosyltransferase (diglucosyl), no gene assigned. MetaNetX MNXR80519.
- 24 CDPglycerol + Diglucosyl-1,2 diisoheptadecanoylglycerol <-> 24 CMP + 24 H+ + Isoheptadecanoyllipoteichoic acid (n=24), linked, unsubstituted in the cytosol. isoheptadecanoyl-lipoteichoic acid synthesis (n=24), linked, unsubstituted (EC 2.7.8.12), no gene assigned. MetaNetX MNXR28749.
- Isoheptadecanoyllipoteichoic acid (n=24), linked, unsubstituted + 24 UDPglucose <-> 24 H+ + Isoheptadecanoyllipoteichoic acid (n=24), linked, glucose substituted + 24 UDP in the cytosol. Isoheptadecanoyl-lipoteichoic acid synthesis n=24 linked glucose substituted, no gene assigned. MetaNetX MNXR80537.
- 24 D-alanine + 24 ATP + Isoheptadecanoyllipoteichoic acid (n=24), linked, unsubstituted -> 24 AMP + 24 H2O + Isoheptadecanoyllipoteichoic acid (n=24), linked, D-alanine substituted + 24 Diphosphate in the cytosol. Isoheptadecanoyl-lipoteichoic acid synthesis n=24 unlinked D-alanine substituted, encoded by CN28_RS13220. MetaNetX MNXR28776.
- Isoheptadecanoyllipoteichoic acid (n=24), linked, unsubstituted + 24 UDP-N-acetyl-alpha-D-glucosamine(2-) <-> 24 H+ + Isoheptadecanoyllipoteichoic acid (n=24), linked, N-acetyl-D-glucosamine + 24 UDP in the cytosol. isoheptadecanoyl-lipoteichoic acid synthesis (n=24), linked, N-acetylglucosamine substituted (EC 2.7.8.-), no gene assigned. MetaNetX MNXR67457.
- D-Glucosamine 1-phosphate <-> D-Glucosamine 6-phosphate in the cytosol. phosphoglucosamine mutase (EC 5.4.2.10), encoded by 760873.3.1451_3.peg. MetaNetX MNXR4183.
- Glycerol 3-phosphate + Stearoyl-CoA (n-C18:0CoA) -> 1-octadecanoyl-sn-glycerol 3-phosphate + CoA in the cytosol. Stearoyl-glycerol-3-phosphate O-acyltransferase, encoded by CN28_RS05880 and CN28_RS03360. MetaNetX MNXR92341.
- 1,2-Diacyl-sn-glycerol (dioctadecanoyl, n-C18:0) + UDPglucose -> H+ + Monoglucosyl-1,2 distearoylglycerol + UDP in the cytosol. Stearoyl-UDP-glucosyltransferase monoglucosyl, no gene assigned. MetaNetX MNXR94335.
- Monoglucosyl-1,2 distearoylglycerol + UDPglucose -> Diglucosyl-1,2 distearoylglycerol + H+ + UDP in the cytosol. Stearoyl-UDP-glucosyltransferase diglucosyl, no gene assigned. MetaNetX MNXR80518.
- 24 CDPglycerol + Diglucosyl-1,2 distearoylglycerol <-> 24 CMP + 24 H+ + Stearoyllipoteichoic acid (n=24), linked, unsubstituted in the cytosol. stearoyl-lipoteichoic acid synthesis (n=24), linked, unsubstituted (EC 2.7.8.12), no gene assigned. MetaNetX MNXR28748.
- Stearoyllipoteichoic acid (n=24), linked, unsubstituted + 24 UDPglucose <-> 24 H+ + Stearoyllipoteichoic acid (n=24), linked, glucose substituted + 24 UDP in the cytosol. Stearoyl-lipoteichoic acsd synthesis n=24 linked glucose substituted, no gene assigned. MetaNetX MNXR80536.
- 24 D-alanine + 24 ATP + Stearoyllipoteichoic acid (n=24), linked, unsubstituted -> 24 AMP + 24 H2O + 24 Diphosphate + Stearoyllipoteichoic acid (n=24), linked, D-alanine substituted in the cytosol. Stearoyl-lipoteichoic acid synthesis n=24 unlinked D-alanine substituted, encoded by CN28_RS13220. MetaNetX MNXR28775.
- Stearoyllipoteichoic acid (n=24), linked, unsubstituted + 24 UDP-N-acetyl-alpha-D-glucosamine(2-) <-> 24 H+ + Stearoyllipoteichoic acid (n=24), linked, N-acetyl-D-glucosamine + 24 UDP in the cytosol. stearoyl-lipoteichoic acid synthesis (n=24), linked, N-acetylglucosamine substituted (EC 2.7.8.-), no gene assigned. MetaNetX MNXR67456.
- Glycerol 3-phosphate + Tetradecanoyl-CoA (n-C14:0CoA) <-> 1-tetradecanoyl-sn-glycerol 3-phosphate + CoA in the cytosol. Tetradecanoyl-CoA(myristoyl)-glycerol-3-phosphate O-acyltransferase, encoded by CN28_RS05880 and CN28_RS03360. MetaNetX MNXR28660.
- dTDP-4-dehydro-6-deoxy-alpha-D-glucose(2-) -> dTDP-4-dehydro-6-deoxy-L-mannose(2-) in the cytosol. DTDP-4-Dehydrorhamnose 3, 5-Epimerase (EC 5.1.3.13), encoded by CN28_RS04925. MetaNetX MNXR74752.
- 24 CDPglycerol + Diglucosyl-1,2 dianteisoheptadecanoylglycerol <-> Anteisoheptadecanoyllipoteichoic acid (n=24), linked, unsubstituted + 24 CMP + 24 H+ in the cytosol. anteisoheptadecanoyl-lipoteichoic acid synthesis (n=24), linked, unsubstituted (EC 2.7.8.12), no gene assigned. MetaNetX MNXR28750.
- Anteisoheptadecanoyllipoteichoic acid (n=24), linked, unsubstituted + 24 UDPglucose <-> Anteisoheptadecanoyllipoteichoic acid (n=24), linked, glucose substituted + 24 H+ + 24 UDP in the cytosol. Anteisoheptadecanoyl-lipoteichoic acid synthesis n=24 linked glucose substituted, no gene assigned. MetaNetX MNXR80538.
- Anteisoheptadecanoyllipoteichoic acid (n=24), linked, unsubstituted + 24 D-alanine + 24 ATP -> Anteisoheptadecanoyllipoteichoic acid (n=24), linked, D-alanine substituted + 24 AMP + 24 H2O + 24 Diphosphate in the cytosol. Anteisoheptadecanoyl-lipoteichoic acid synthesis n=24 unlinked D-alanine substituted, encoded by CN28_RS13220. MetaNetX MNXR28777.
- Anteisoheptadecanoyllipoteichoic acid (n=24), linked, unsubstituted + 24 UDP-N-acetyl-alpha-D-glucosamine(2-) <-> Anteisoheptadecanoyllipoteichoic acid (n=24), linked, N-acetyl-D-glucosamine + 24 H+ + 24 UDP in the cytosol. anteisoheptadecanoyl-lipoteichoic acid synthesis (n=24), linked, N-acetylglucosamine substituted (EC 2.7.8.-), no gene assigned. MetaNetX MNXR67458.
- 24 D-alanine + 24 ATP + Myristoyllipoteichoic acid (n=24), linked, unsubstituted -> 24 AMP + 24 H2O + Myristoyllipoteichoic acid (n=24), linked, D-alanine substituted + 24 Diphosphate in the cytosol. Myristoyl-lipoteichoic acid synthesis n=24 unlinked D-alanine substituted, encoded by CN28_RS13220. MetaNetX MNXR94336.
- 24 D-alanine + 24 ATP + Palmitoyllipoteichoic acid (n=24), linked, unsubstituted -> 24 AMP + 24 H2O + Palmitoyllipoteichoic acid (n=24), linked, D-alanine substituted + 24 Diphosphate in the cytosol. Palmitoyl-lipoteichoic acid synthesis n=24 unlinked D-alanine substituted, encoded by CN28_RS13220. MetaNetX MNXR28773.
- Anteisopentadecanoyllipoteichoic acid (n=24), linked, unsubstituted + 24 D-alanine + 24 ATP -> Anteisopentadecanoyllipoteichoic acid (n=24), linked, D-alanine substituted + 24 AMP + 24 H2O + 24 Diphosphate in the cytosol. Anteisopentadecanoyl-lipoteichoic acid synthesis n=24 unlinked D-alanine substituted, encoded by CN28_RS13220. MetaNetX MNXR80543.
- 24 D-alanine + 24 ATP + Isotetradecanoyllipoteichoic acid (n=24), linked, unsubstituted -> 24 AMP + 24 H2O + Isotetradecanoyllipoteichoic acid (n=24), linked, D-alanine substituted + 24 Diphosphate in the cytosol. Isotetradecanoyl-lipoteichoic acid synthesis n=24 unlinked D-alanine substituted, encoded by CN28_RS13220. MetaNetX MNXR28778.
- 24 D-alanine + 24 ATP + Isopentadecanoyllipoteichoic acid (n=24), linked, unsubstituted -> 24 AMP + 24 H2O + Isopentadecanoyllipoteichoic acid (n=24), linked, D-alanine substituted + 24 Diphosphate in the cytosol. Isopentadecanoyl-lipoteichoic acid synthesis n=24 unlinked D-alanine substituted, encoded by CN28_RS13220. MetaNetX MNXR28779.
- 24 D-alanine + 24 ATP + Isohexadecanoyllipoteichoic acid (n=24), linked, unsubstituted -> 24 AMP + 24 H2O + Isohexadecanoyllipoteichoic acid (n=24), linked, D-alanine substituted + 24 Diphosphate in the cytosol. Isohexadecanoyl-lipoteichoic acid synthesis n=24 unlinked D-alanine substituted, encoded by CN28_RS13220. MetaNetX MNXR28781.
- H+ + NADPH + UDP-N-acetyl-3-O-(1-carboxyvinyl)-D-glucosamine -> NADP+ + UDP-N-acetylmuramate in the cytosol. UDP-N-acetylenolpyruvoylglucosamine reductase (EC 1.1.1.158), encoded by CN28_RS08100. MetaNetX MNXR55988.
- L-alanine + ATP + UDP-N-acetylmuramate -> ADP + H+ + phosphate + UDP-N-acetylmuramoyl-L-alanine in the cytosol. UDP-N-acetylmuramoyl-L-alanine synthetase (EC 6.3.2.8), encoded by CN28_RS09835. MetaNetX MNXR55986.
- ATP + D-Glutamate + UDP-N-acetylmuramoyl-L-alanine -> ADP + H+ + phosphate + UDP-N-acetylmuramoyl-L-alanyl-D-glutamate in the cytosol. UDP-N-acetylmuramoyl-L-alanyl-D-glutamate synthetase (EC 6.3.2.9), encoded by CN28_RS08890. MetaNetX MNXR5205.
- meso-2,6-Diaminoheptanedioate + ATP + UDP-N-acetylmuramoyl-L-alanyl-D-glutamate -> ADP + H+ + phosphate + UDP-N-acetylmuramoyl-L-alanyl-D-gamma-glutamyl-meso-2,6-diaminopimelate in the cytosol. UDP-N-acetylmuramoyl-L-alanyl-D-glutamyl-meso-2,6-diaminopimelate synthetase (EC 6.3.2.13), no gene assigned. MetaNetX MNXR5186.
- D-Alanyl-D-alanine + ATP + UDP-N-acetylmuramoyl-L-alanyl-D-gamma-glutamyl-meso-2,6-diaminopimelate -> ADP + H+ + phosphate + UDP-N-acetylmuramoyl-L-alanyl-D-glutamyl-meso-2,6-diaminopimeloyl-D-alanyl-D-alanine in the cytosol. UDP-N-acetylmuramoyl-L-alanyl-D-glutamyl-meso-2,6-diaminopimeloyl-D-alanyl-D-alanine synthetase (EC 6.3.2.15), no gene assigned. MetaNetX MNXR5251.
- Farnesyl diphosphate + 8 Isopentenyl diphosphate -> 8 Diphosphate + Undecaprenyl diphosphate in the cytosol. Undecaprenyl diphosphate synthase (EC 2.5.1.31), encoded by CN28_RS04465. MetaNetX MNXR55990.
- 2-Octaprenyl-6-methoxy-1,4-benzoquinone + S-Adenosyl-L-methionine -> 2-Octaprenyl-3-methyl-6-methoxy-1,4-benzoquinone + S-Adenosyl-L-homocysteine + H+ in the cytosol. URFGTT (EC 2.1.1.-), no gene assigned. MetaNetX MNXR56039.

Subsystem: Cell wall biosynthesis